Microbial metabolism in diverse environments - Thermodesulfobacterium commune
KEGG pathway tcm01120
Organism: Thermodesulfobacterium commune (Prokaryotes > Bacteria > Thermodesulfobacteriota > Thermodesulfobacterium)
Projected from a reference pathway through KEGG orthologs, so not all of it need apply to this organism.
Class: Pathway map

## Pentose phosphate pathway, non-oxidative phase, fructose-6P => ribose-5P (module M00007, complete in this genome)
Step 1: D-Fructose 6-phosphate + D-Glyceraldehyde 3-phosphate <=> D-Erythrose 4-phosphate + D-Xylulose 5-phosphate (R01067, EC 2.2.1.1). Catalysed by transketolase: HL41_05665.
Step 2: D-Erythrose 4-phosphate + D-Fructose 6-phosphate <=> Sedoheptulose 7-phosphate + D-Glyceraldehyde 3-phosphate. Sedoheptulose 7-phosphate + D-Glyceraldehyde 3-phosphate <=> D-Erythrose 4-phosphate + D-Fructose 6-phosphate (R08575, EC 2.2.1.2). Catalysed by transaldolase: HL41_03505.
Step 3: Sedoheptulose 7-phosphate + D-Glyceraldehyde 3-phosphate <=> D-Ribose 5-phosphate + D-Xylulose 5-phosphate (R01641, EC 2.2.1.1). Catalysed by transketolase: HL41_05665.
Step 4: D-Xylulose 5-phosphate <=> D-Ribulose 5-phosphate. D-Ribulose 5-phosphate <=> D-Xylulose 5-phosphate (R01529, EC 5.1.3.1). Catalysed by ribulose-phosphate 3-epimerase: HL41_07515.
Step 5: D-Ribulose 5-phosphate <=> D-Ribose 5-phosphate. D-Ribose 5-phosphate <=> D-Ribulose 5-phosphate (R01056, EC 5.3.1.6). Catalysed by ribose 5-phosphate isomerase B: HL41_00175.

## CAM (Crassulacean acid metabolism), dark (module M00168, complete in this genome)
Step 1: Phosphoenolpyruvate + CO2 <=> Oxaloacetate. Orthophosphate + Oxaloacetate <=> H2O + Phosphoenolpyruvate + CO2 (R00345, EC 4.1.1.31). Catalysed by phosphoenolpyruvate carboxylase: HL41_00320.
Step 2: Oxaloacetate <=> (S)-Malate. (S)-Malate + NAD+ <=> Oxaloacetate + NADH + H+ (R00342, EC 1.1.1.37). Catalysed by malate dehydrogenase: HL41_05185.

## Reductive citrate cycle (Arnon-Buchanan cycle) (module M00173, partly present)
Step 1: Acetyl-CoA <=> Pyruvate. 2 Reduced ferredoxin + Acetyl-CoA + CO2 + 2 H+ <=> 2 Oxidized ferredoxin + Pyruvate + CoA (R01196, EC 1.2.7.1, 1.2.7.11). Catalysed by pyruvate ferredoxin oxidoreductase alpha subunit: porA (HL41_02225), porA (HL41_07335); pyruvate ferredoxin oxidoreductase beta subunit: HL41_02220, HL41_07340; pyruvate ferredoxin oxidoreductase delta subunit: HL41_02230, HL41_07330; pyruvate ferredoxin oxidoreductase gamma subunit: HL41_02235, HL41_07325; 2-oxoglutarate/2-oxoacid ferredoxin oxidoreductase subunit beta: HL41_04340.
Step 2: Pyruvate <=> Phosphoenolpyruvate. ATP + Pyruvate + H2O <=> AMP + Phosphoenolpyruvate + Orthophosphate (R00199, EC 2.7.9.2). Catalysed by pyruvate, water dikinase: HL41_06185, HL41_08245.
Step 3: Phosphoenolpyruvate <=> Oxaloacetate. Reaction R00345 (HL41_00320), as in step 1 of module M00168.
  Alternative to steps 2-3: Pyruvate <=> Oxaloacetate. ATP + Pyruvate + HCO3- <=> ADP + Orthophosphate + Oxaloacetate (R00344, EC 6.4.1.1). Catalysed by pyruvate carboxylase: HL41_00425.
Step 4: Oxaloacetate <=> (S)-Malate. Reaction R00342 (HL41_05185), as in step 2 of module M00168.
Step 5: (S)-Malate <=> Fumarate. (S)-Malate <=> Fumarate + H2O (R01082, EC 4.2.1.2). Catalysed by fumarate hydratase subunit alpha: HL41_06795; fumarate hydratase subunit beta: HL41_00125.
Step 6: Fumarate <=> Succinate. Reaction R02164 or R00402. No gene is listed for this step.
Step 7: Succinate <=> Succinyl-CoA. Reaction R00405. No gene is listed for this step.
Step 8: Succinyl-CoA <=> 2-Oxoglutarate. 2 Reduced ferredoxin + Succinyl-CoA + CO2 + 2 H+ <=> 2 Oxidized ferredoxin + 2-Oxoglutarate + CoA (R01197, EC 1.2.7.11, 1.2.7.3). Catalysed by 2-oxoglutarate/2-oxoacid ferredoxin oxidoreductase subunit beta: HL41_04340; 2-oxoglutarate ferredoxin oxidoreductase subunit delta: HL41_04330; 2-oxoglutarate ferredoxin oxidoreductase subunit gamma: HL41_04345.
Step 9: 2-Oxoglutarate <=> Isocitrate. Isocitrate + NADP+ <=> 2-Oxoglutarate + CO2 + NADPH + H+ (R00267, EC 1.1.1.42). Catalysed by isocitrate dehydrogenase: HL41_04275.
Step 10: Isocitrate <=> cis-Aconitate. Isocitrate <=> cis-Aconitate + H2O (R01900, EC 4.2.1.3). Catalysed by aconitate hydratase A / 2-methylisocitrate dehydratase: HL41_00300.
Step 11: cis-Aconitate <=> Citrate. Citrate <=> cis-Aconitate + H2O (R01325, EC 4.2.1.3). Catalysed by aconitate hydratase A / 2-methylisocitrate dehydratase: HL41_00300.
Step 12: Citrate <=> (3S)-Citryl-CoA. Reaction R01322. No gene is listed for this step.
Step 13: (3S)-Citryl-CoA <=> Oxaloacetate + Acetyl-CoA. Reaction R00354. No gene is listed for this step.

## Reductive pentose phosphate cycle (Calvin cycle) (module M00165, partly present)
Step 1: CO2 + D-Ribulose 1,5-bisphosphate <=> 3-Phospho-D-glycerate. Reaction R00024. No gene is listed for this step.
Step 2: 3-Phospho-D-glycerate <=> 3-Phospho-D-glyceroyl phosphate. ATP + 3-Phospho-D-glycerate <=> ADP + 3-Phospho-D-glyceroyl phosphate (R01512, EC 2.7.2.3). Catalysed by phosphoglycerate kinase: pgk (HL41_06165).
Step 3: 3-Phospho-D-glyceroyl phosphate <=> D-Glyceraldehyde 3-phosphate. D-Glyceraldehyde 3-phosphate + Orthophosphate + NAD+ <=> 3-Phospho-D-glyceroyl phosphate + NADH + H+ (R01061, EC 1.2.1.12). Catalysed by glyceraldehyde 3-phosphate dehydrogenase (phosphorylating): HL41_03590.
Step 4: D-Glyceraldehyde 3-phosphate <=> Glycerone phosphate (R01015, EC 5.3.1.1). Catalysed by triosephosphate isomerase (TIM): tpiA (HL41_06160).
Step 5: D-Glyceraldehyde 3-phosphate + Glycerone phosphate <=> D-Fructose 1,6-bisphosphate. D-Fructose 1,6-bisphosphate <=> Glycerone phosphate + D-Glyceraldehyde 3-phosphate (R01068, EC 4.1.2.13). Catalysed by fructose 1,6-bisphosphate aldolase/phosphatase: HL41_04310.
Step 6: D-Fructose 1,6-bisphosphate <=> D-Fructose 6-phosphate. D-Fructose 1,6-bisphosphate + H2O <=> D-Fructose 6-phosphate + Orthophosphate (R00762, EC 3.1.3.11). Catalysed by fructose 1,6-bisphosphate aldolase/phosphatase: HL41_04310.
Step 7: D-Fructose 6-phosphate + D-Glyceraldehyde 3-phosphate <=> D-Erythrose 4-phosphate + D-Xylulose 5-phosphate. Reaction R01067 (HL41_05665), as in step 1 of module M00007.
Step 8: D-Erythrose 4-phosphate + Glycerone phosphate <=> Sedoheptulose 1,7-bisphosphate. Reaction R01829. No gene is listed for this step.
Step 9: From the product of step 7: D-Erythrose 4-phosphate + D-Fructose 6-phosphate <=> Sedoheptulose 7-phosphate + D-Glyceraldehyde 3-phosphate. Reaction R08575 (HL41_03505), as in step 2 of module M00007.
Step 10: From the product of step 8: Sedoheptulose 1,7-bisphosphate <=> Sedoheptulose 7-phosphate. Reaction R01845. No gene is listed for this step.
Step 11: Sedoheptulose 7-phosphate + D-Glyceraldehyde 3-phosphate <=> D-Ribose 5-phosphate + D-Xylulose 5-phosphate. Reaction R01641 (HL41_05665), as in step 3 of module M00007.
Step 12: D-Ribose 5-phosphate <=> D-Ribulose 5-phosphate. Reaction R01056 (HL41_00175), as in step 5 of module M00007.
Step 13: From the product of step 11: D-Xylulose 5-phosphate <=> D-Ribulose 5-phosphate. Reaction R01529 (HL41_07515), as in step 4 of module M00007.
Step 14: D-Ribulose 5-phosphate <=> D-Ribulose 1,5-bisphosphate. Reaction R01523. No gene is listed for this step.

## Pentose phosphate pathway (Pentose phosphate cycle) (module M00004, partly present)
Step 1: beta-D-Glucose 6-phosphate <=> D-Glucono-1,5-lactone 6-phosphate. Reaction R02736 or R10907. No gene is listed for this step.
Step 2: D-Glucono-1,5-lactone 6-phosphate <=> 6-Phospho-D-gluconate. Reaction R02035. No gene is listed for this step.
Step 3: 6-Phospho-D-gluconate <=> D-Ribulose 5-phosphate. Reaction R01528 or R10221. No gene is listed for this step.
Step 4: D-Ribulose 5-phosphate <=> D-Xylulose 5-phosphate. Reaction R01529 (HL41_07515), as in step 4 of module M00007.
Step 5: From the product of step 3: D-Ribulose 5-phosphate <=> D-Ribose 5-phosphate. Reaction R01056 (HL41_00175), as in step 5 of module M00007.
Step 6: D-Ribose 5-phosphate + D-Xylulose 5-phosphate <=> Sedoheptulose 7-phosphate + D-Glyceraldehyde 3-phosphate. Reaction R01641 (HL41_05665), as in step 3 of module M00007.
Step 7: Sedoheptulose 7-phosphate + D-Glyceraldehyde 3-phosphate <=> D-Erythrose 4-phosphate + D-Fructose 6-phosphate. Reaction R08575 (HL41_03505), as in step 2 of module M00007.
Step 8: D-Erythrose 4-phosphate + D-Xylulose 5-phosphate <=> D-Fructose 6-phosphate + D-Glyceraldehyde 3-phosphate. Reaction R01067 (HL41_05665), as in step 1 of module M00007.
Step 9: D-Fructose 6-phosphate <=> alpha-D-Glucose 6-phosphate. alpha-D-Glucose 6-phosphate <=> D-Fructose 6-phosphate (R13199, EC 5.3.1.9). Catalysed by glucose-6-phosphate isomerase: HL41_02335.
Step 10: alpha-D-Glucose 6-phosphate <=> beta-D-Glucose 6-phosphate (R02739, EC 5.3.1.9). Catalysed by glucose-6-phosphate isomerase: HL41_02335.

## Dissimilatory sulfate reduction, sulfate => H2S (module M00596, partly present)
Step 1: Sulfate <=> Adenylyl sulfate. ATP + Sulfate <=> Diphosphate + Adenylyl sulfate (R00529, EC 2.7.7.4). Catalysed by sulfate adenylyltransferase: HL41_08905.
Step 2: Adenylyl sulfate <=> Sulfite. AMP + Sulfite + FAD <=> Adenylyl sulfate + FADH2 (R08553, EC 1.8.99.2). Catalysed by adenylylsulfate reductase, subunit A: HL41_08920; adenylylsulfate reductase, subunit B: HL41_08915.
Step 3: Sulfite <=> Protein-trisulfide. Protein-trisulfide + NAD+ + 3 H2O <=> Protein dithiol + Sulfite + NADH + H+ (R00861, EC 1.8.1.22). Catalysed by dissimilatory sulfite reductase alpha subunit: HL41_05695.
Step 4: Protein-trisulfide <=> Hydrogen sulfide. Hydrogen sulfide + Protein dithiol + 2 p-Benzoquinone <=> Protein-trisulfide + 2 Hydroquinone (R13227, EC 1.8.5.10). Catalysed by [DsrC]-trisulfide reductase subunit M: HL41_01625; [DsrC]-trisulfide reductase subunit K: HL41_01630; [DsrC]-trisulfide reductase subunit O: HL41_01640.

## Further reactions
  Acetyl-CoA <=> Malonyl-CoA. ATP + Acetyl-CoA + HCO3- <=> ADP + Orthophosphate + Malonyl-CoA (R00742, EC 6.4.1.2). Catalysed by acetyl-CoA carboxylase carboxyl transferase subunit alpha: HL41_03090.
  Oxaloacetate + Acetyl-CoA <=> Citrate. Citrate + CoA <=> Acetyl-CoA + H2O + Oxaloacetate (R00351, EC 2.3.3.3). Catalysed by citrate (Re)-synthase: HL41_01010.
  Isocitrate <=> Oxalosuccinate. Isocitrate + NADP+ <=> Oxalosuccinate + NADPH + H+ (R01899, EC 1.1.1.42). Catalysed by isocitrate dehydrogenase: HL41_04275.
  Oxalosuccinate <=> 2-Oxoglutarate. Oxalosuccinate <=> 2-Oxoglutarate + CO2 (R00268, EC 1.1.1.42). Catalysed by isocitrate dehydrogenase: HL41_04275.
  (S)-2-Hydroxyglutarate <=> 2-Oxoglutarate. (S)-2-Hydroxyglutarate + Quinone <=> 2-Oxoglutarate + Hydroquinone (R12217, EC 1.1.5.13). Catalysed by (S)-2-hydroxyglutarate dehydrogenase: HL41_01390.
  Glycine <=> L-Serine. 5,10-Methylenetetrahydrofolate + Glycine + H2O <=> Tetrahydrofolate + L-Serine (R00945, EC 2.1.2.1). Catalysed by glycine hydroxymethyltransferase: HL41_05500.
  2-Phospho-D-glycerate <=> Phosphoenolpyruvate. 2-Phospho-D-glycerate <=> Phosphoenolpyruvate + H2O (R00658, EC 4.2.1.11). Catalysed by enolase 1/2/3: eno (HL41_06595).
  Phenylacetic acid <=> Phenylacetyl-CoA. ATP + Phenylacetic acid + CoA <=> AMP + Diphosphate + Phenylacetyl-CoA (R02539, EC 6.2.1.30). Catalysed by phenylacetate-CoA ligase: HL41_08555.
  Coenzyme M 7-mercaptoheptanoylthreonine-phosphate heterodisulfide <=> Coenzyme B + Coenzyme M. Coenzyme B + Coenzyme M + 2 Oxidized ferredoxin <=> Coenzyme M 7-mercaptoheptanoylthreonine-phosphate heterodisulfide + 2 Reduced ferredoxin + 2 H+ (R11931, EC 1.8.7.3). Catalysed by heterodisulfide reductase subunit B2: HL41_00015, HL41_09205, HL41_09230; heterodisulfide reductase subunit C2: HL41_09200, HL41_09235.
  Coenzyme M 7-mercaptoheptanoylthreonine-phosphate heterodisulfide <=> Coenzyme B + Coenzyme M. Coenzyme B + Coenzyme M + 2 Coenzyme F420 + 2 Reduced ferredoxin + 2 H+ <=> Coenzyme M 7-mercaptoheptanoylthreonine-phosphate heterodisulfide + 2 Reduced coenzyme F420 + 2 Oxidized ferredoxin (R11928, EC 1.8.98.4). Catalysed by heterodisulfide reductase subunit B2: HL41_00015, HL41_09205, HL41_09230; heterodisulfide reductase subunit C2: HL41_09200, HL41_09235.
  Coenzyme M 7-mercaptoheptanoylthreonine-phosphate heterodisulfide <=> Coenzyme B + Coenzyme M. Coenzyme B + Coenzyme M + 2 Reduced ferredoxin + 2 H+ <=> Coenzyme M 7-mercaptoheptanoylthreonine-phosphate heterodisulfide + 2 Oxidized ferredoxin + 2 Hydrogen (R11943, EC 1.8.98.5). Catalysed by heterodisulfide reductase subunit B2: HL41_00015, HL41_09205, HL41_09230; heterodisulfide reductase subunit C2: HL41_09200, HL41_09235; F420-non-reducing hydrogenase large subunit: HL41_09220; F420-non-reducing hydrogenase small subunit: HL41_00025, HL41_09215.
  Coenzyme M 7-mercaptoheptanoylthreonine-phosphate heterodisulfide <=> Coenzyme B + Coenzyme M. Coenzyme B + Coenzyme M + 2 Reduced ferredoxin + 2 CO2 + 2 H+ <=> Coenzyme M 7-mercaptoheptanoylthreonine-phosphate heterodisulfide + 2 Oxidized ferredoxin + 2 Formate (R11944, EC 1.8.98.6). Catalysed by heterodisulfide reductase subunit B2: HL41_00015, HL41_09205, HL41_09230; heterodisulfide reductase subunit C2: HL41_09200, HL41_09235.
  Acetate <=> Acetyl-CoA. ATP + Acetate + CoA <=> AMP + Diphosphate + Acetyl-CoA (R00235, EC 6.2.1.1). Catalysed by acetyl-CoA synthetase: HL41_01550, HL41_03375.
  Acetyl-CoA <=> 5-Methyl-5,6,7,8-tetrahydromethanopterin. Acetyl-CoA + 5,6,7,8-Tetrahydromethanopterin <=> CoA + 5-Methyl-5,6,7,8-tetrahydromethanopterin + CO (R09096). Catalysed by acetyl-CoA decarbonylase/synthase, CODH/ACS complex subunit gamma: HL41_07620.
  Formate + Tetrahydrofolate <=> 10-Formyltetrahydrofolate. Tetrahydrofolate + Formate + ATP <=> ADP + Orthophosphate + 10-Formyltetrahydrofolate (R00943, EC 6.3.4.3). Catalysed by formate--tetrahydrofolate ligase: HL41_07660.
  10-Formyltetrahydrofolate <=> 5,10-Methenyltetrahydrofolate. 5,10-Methenyltetrahydrofolate + H2O <=> 10-Formyltetrahydrofolate + H+ (R01655, EC 3.5.4.9). Catalysed by methylenetetrahydrofolate dehydrogenase (NADP+) / methenyltetrahydrofolate cyclohydrolase: HL41_07655.
  5,10-Methenyltetrahydrofolate <=> 5,10-Methylenetetrahydrofolate. 5,10-Methylenetetrahydrofolate + NADP+ <=> 5,10-Methenyltetrahydrofolate + NADPH (R01220, EC 1.5.1.5). Catalysed by methylenetetrahydrofolate dehydrogenase (NADP+) / methenyltetrahydrofolate cyclohydrolase: HL41_07655.
  Acetyl-CoA + Tetrahydrofolate <=> CO + 5-Methyltetrahydrofolate. Tetrahydrofolate + Acetyl-CoA <=> 5-Methyltetrahydrofolate + CoA + CO (R10243, EC 2.1.1.258, 2.3.1.169). Catalysed by acetyl-CoA decarbonylase/synthase, CODH/ACS complex subunit gamma: HL41_07620; acetyl-CoA synthase: HL41_07625; 5-methyltetrahydrofolate corrinoid/iron sulfur protein methyltransferase: HL41_07615.
  (2R)-O-Phospho-3-sulfolactate <=> (2R)-3-Sulfolactate. (2R)-O-Phospho-3-sulfolactate + H2O <=> (2R)-3-Sulfolactate + Orthophosphate (R05789, EC 3.1.3.71). Catalysed by 2-phosphosulfolactate phosphatase: HL41_03860.
  (2R)-3-Sulfolactate <=> 3-Sulfopyruvate. (2R)-3-Sulfolactate + NAD+ <=> 3-Sulfopyruvate + NADH + H+ (R07136, EC 1.1.1.37). Catalysed by malate dehydrogenase: HL41_05185.
  D-Glyceraldehyde <=> D-Glycerate. D-Glyceraldehyde + H2O + Oxidized ferredoxin <=> D-Glycerate + H+ + Reduced ferredoxin (R08571, EC 1.2.7.5). Catalysed by aldehyde:ferredoxin oxidoreductase: HL41_02390.
  L-Aspartate <=> 4-Phospho-L-aspartate. ATP + L-Aspartate <=> ADP + 4-Phospho-L-aspartate (R00480, EC 2.7.2.4). Catalysed by aspartate kinase: HL41_05585.
  4-Phospho-L-aspartate <=> L-Aspartate 4-semialdehyde. L-Aspartate 4-semialdehyde + Orthophosphate + NADP+ <=> 4-Phospho-L-aspartate + NADPH + H+ (R02291, EC 1.2.1.11). Catalysed by aspartate-semialdehyde dehydrogenase: HL41_02690.
  D-Altronate <=> 2-Dehydro-3-deoxy-D-gluconate. D-Altronate <=> 2-Dehydro-3-deoxy-D-gluconate + H2O (R01540, EC 4.2.1.7). Catalysed by altronate dehydratase small subunit: HL41_03795; altronate dehydratase large subunit: HL41_03790.
  D-Fructose 6-phosphate <=> D-Fructose 1,6-bisphosphate. ATP + D-Fructose 6-phosphate <=> ADP + D-Fructose 1,6-bisphosphate (R00756, EC 2.7.1.11). Catalysed by 6-phosphofructokinase 1: HL41_03665.
  CO <=> Acetyl-CoA. Acetyl-CoA + Tetrahydrosarcinapterin <=> CoA + 5-Methyl-H4SPT + CO (R10219). Catalysed by acetyl-CoA decarbonylase/synthase, CODH/ACS complex subunit gamma: HL41_07620.
  Nitrite <=> Ammonia. Ammonia + 2 H2O + 6 Ferricytochrome c <=> Nitrite + 6 Ferrocytochrome c + 6 H+ (R05712, EC 1.7.2.2). Catalysed by nitrite reductase (cytochrome c-552): HL41_00355; cytochrome c nitrite reductase small subunit: HL41_00350.
  (Z)-But-2-ene-1,2,3-tricarboxylate <=> (2S,3R)-3-Hydroxybutane-1,2,3-tricarboxylate. (2S,3R)-3-Hydroxybutane-1,2,3-tricarboxylate <=> (Z)-But-2-ene-1,2,3-tricarboxylate + H2O (R04425, EC 4.2.1.99). Catalysed by aconitate hydratase A / 2-methylisocitrate dehydratase: HL41_00300.
  Acetate <=> Acetyl-CoA. ATP + Acetate + CoA <=> ADP + Acetyl-CoA + Orthophosphate (R00229, EC 6.2.1.13). Catalysed by acetate---CoA ligase (ADP-forming): HL41_07315.
  Glycolate <=> Glyoxylate. Glycolate + Oxygen <=> Glyoxylate + Hydrogen peroxide (R00475, EC 1.1.3.15). Catalysed by glycolate dehydrogenase FAD-linked subunit: HL41_02275, HL41_07300; glycolate dehydrogenase iron-sulfur subunit: HL41_04185, HL41_07295.
  Glycolate <=> Glyoxylate. Glycolate + Acceptor <=> Glyoxylate + Reduced acceptor (R00476, EC 1.1.99.14). Catalysed by glycolate dehydrogenase FAD-linked subunit: HL41_02275, HL41_07300; glycolate dehydrogenase iron-sulfur subunit: HL41_04185, HL41_07295.
  Pyruvate <=> Phosphoenolpyruvate. ATP + Pyruvate <=> ADP + Phosphoenolpyruvate (R00200, EC 2.7.1.40). Catalysed by pyruvate kinase: HL41_02420.
  L-Glutamate <=> L-Glutamyl-tRNA(Glu). tRNA(Glu) + L-Glutamate + ATP <=> L-Glutamyl-tRNA(Glu) + Diphosphate + AMP (R05578, EC 6.1.1.17). Catalysed by glutamyl-tRNA synthetase: HL41_03130.
  L-Glutamyl-tRNA(Glu) <=> (S)-4-Amino-5-oxopentanoate. L-Glutamyl-tRNA(Glu) + NADPH + H+ <=> (S)-4-Amino-5-oxopentanoate + tRNA(Glu) + NADP+ (R04109, EC 1.2.1.70). Catalysed by glutamyl-tRNA reductase: HL41_06555.
  (S)-4-Amino-5-oxopentanoate <=> 5-Aminolevulinate. 5-Aminolevulinate <=> (S)-4-Amino-5-oxopentanoate (R02272, EC 5.4.3.8). Catalysed by glutamate-1-semialdehyde 2,1-aminomutase: HL41_00480.
  5-Aminolevulinate <=> Porphobilinogen. 2 5-Aminolevulinate <=> Porphobilinogen + 2 H2O (R00036, EC 4.2.1.24). Catalysed by porphobilinogen synthase: HL41_02340.
  Porphobilinogen <=> Hydroxymethylbilane. 4 Porphobilinogen + H2O <=> Hydroxymethylbilane + 4 Ammonia (R00084, EC 2.5.1.61). Catalysed by hydroxymethylbilane synthase: HL41_03645.
  Hydroxymethylbilane <=> Uroporphyrinogen III. Hydroxymethylbilane <=> Uroporphyrinogen III + H2O (R03165, EC 4.2.1.75). Catalysed by uroporphyrinogen III methyltransferase / synthase: HL41_03640.
  Uroporphyrinogen III <=> Precorrin 2. 2 S-Adenosyl-L-methionine + Uroporphyrinogen III <=> 2 S-Adenosyl-L-homocysteine + Precorrin 2 (R03194, EC 2.1.1.107). Catalysed by uroporphyrinogen III methyltransferase / synthase: HL41_03640.
  3-Phospho-D-glycerate <=> 3-Phosphonooxypyruvate. 3-Phospho-D-glycerate + NAD+ <=> 3-Phosphonooxypyruvate + NADH + H+ (R01513, EC 1.1.1.95). Catalysed by D-3-phosphoglycerate dehydrogenase / 2-oxoglutarate reductase: HL41_04940.
  D-Glyceraldehyde 3-phosphate <=> 3-Phospho-D-glycerate. D-Glyceraldehyde 3-phosphate + H2O + 2 Oxidized ferredoxin <=> 3-Phospho-D-glycerate + 2 H+ + 2 Reduced ferredoxin (R07159, EC 1.2.7.6). Catalysed by glyceraldehyde-3-phosphate dehydrogenase (ferredoxin): HL41_05125.
  D-Ribose 5-phosphate <=> 5-Phospho-alpha-D-ribose 1-diphosphate. ATP + D-Ribose 5-phosphate <=> AMP + 5-Phospho-alpha-D-ribose 1-diphosphate (R01049, EC 2.7.6.1). Catalysed by ribose-phosphate pyrophosphokinase: HL41_00730.
  L-Serine <=> 5,10-Methylenetetrahydromethanopterin. L-Serine + 5,6,7,8-Tetrahydromethanopterin <=> 5,10-Methylenetetrahydromethanopterin + Glycine + H2O (R09099, EC 2.1.2.1). Catalysed by glycine hydroxymethyltransferase: HL41_05500.
  2-Phospho-D-glycerate <=> 3-Phospho-D-glycerate (R01518, EC 5.4.2.12). Catalysed by 2,3-bisphosphoglycerate-independent phosphoglycerate mutase: HL41_00645, HL41_02475.
  alpha-D-Glucose 6-phosphate <=> beta-D-Fructose 6-phosphate (R02740, EC 5.3.1.9). Catalysed by glucose-6-phosphate isomerase: HL41_02335.
  4-Maleylacetoacetate <=> 4-Fumarylacetoacetate (R03181, EC 5.2.1.2). Catalysed by maleylacetoacetate isomerase: HL41_01735.
  4-Hydroxybenzoate <=> Phenol. 4-Hydroxybenzoate <=> Phenol + CO2 (R01238, EC 4.1.1.61). Catalysed by flavin prenyltransferase: HL41_02940.
  Formate <=> CO2. Formate + NAD+ <=> H+ + CO2 + NADH (R00519, EC 1.17.1.9). Catalysed by formate dehydrogenase major subunit: HL41_08585, HL41_08590; formate dehydrogenase iron-sulfur subunit: HL41_08375, HL41_08580, HL41_08640; formate dehydrogenase subunit gamma: HL41_08380.
  L-Aspartate 4-semialdehyde <=> (2S,4S)-4-Hydroxy-2,3,4,5-tetrahydrodipicolinate. L-Aspartate 4-semialdehyde + Pyruvate <=> (2S,4S)-4-Hydroxy-2,3,4,5-tetrahydrodipicolinate + H2O (R10147, EC 4.3.3.7). Catalysed by 4-hydroxy-tetrahydrodipicolinate synthase: HL41_07980.
  Ammonia <=> L-Glutamine. ATP + L-Glutamate + Ammonia <=> ADP + Orthophosphate + L-Glutamine (R00253, EC 6.3.1.2). Catalysed by glutamine synthetase: HL41_02130, HL41_03975.
  3'-Phosphoadenylyl sulfate <=> Adenylyl sulfate. 3'-Phosphoadenylyl sulfate + H2O <=> Adenylyl sulfate + Orthophosphate (R00508, EC 3.1.3.7). Catalysed by bifunctional oligoribonuclease and PAP phosphatase NrnA: HL41_03160.
  Thiosulfate <=> Hydrogen sulfide. Thiosulfate + Menaquinol <=> Sulfite + Hydrogen sulfide + Menaquinone (R10149, EC 1.8.5.5). Catalysed by thiosulfate reductase / polysulfide reductase chain A: HL41_04470, HL41_08650.
  D-Glucose 1-phosphate <=> UDP-glucose. UTP + D-Glucose 1-phosphate <=> Diphosphate + UDP-glucose (R00289, EC 2.7.7.9). Catalysed by UTP--glucose-1-phosphate uridylyltransferase: HL41_01910.
  UDP-glucose <=> UDP-glucuronate. UDP-glucose + H2O + 2 NAD+ <=> UDP-glucuronate + 2 NADH + 2 H+ (R00286, EC 1.1.1.22). Catalysed by UDPglucose 6-dehydrogenase: HL41_01970.
  Trithionate <=> HSO3-. Trithionate + HO- + NAD+ + 2 H2O <=> 3 HSO3- + NADH + H+ (R00295, EC 1.8.1.22). Catalysed by dissimilatory sulfite reductase alpha subunit: HL41_05695.
  (R)-Lactate <=> Pyruvate. (R)-Lactate + NAD+ <=> Pyruvate + NADH + H+ (R00704, EC 1.1.1.28). Catalysed by D-lactate dehydrogenase: HL41_01565.
  Ethanol <=> Acetaldehyde. Ethanol + NAD+ <=> Acetaldehyde + NADH + H+ (R00754, EC 1.1.1.1). Catalysed by alcohol dehydrogenase, propanol-preferring: HL41_09075.
  D-Fructose 1-phosphate <=> Glycerone phosphate. D-Fructose 1-phosphate <=> Glycerone phosphate + D-Glyceraldehyde (R02568, EC 4.1.2.13). Catalysed by fructose 1,6-bisphosphate aldolase/phosphatase: HL41_04310.
  beta-D-Glucose <=> beta-D-Glucose 6-phosphate. ATP + beta-D-Glucose <=> ADP + beta-D-Glucose 6-phosphate (R01600, EC 2.7.1.2). Catalysed by glucokinase: HL41_07690.
  alpha-D-Glucose <=> alpha-D-Glucose 6-phosphate. ATP + alpha-D-Glucose <=> ADP + alpha-D-Glucose 6-phosphate (R01786, EC 2.7.1.2). Catalysed by glucokinase: HL41_07690.
  D-Glucose 1-phosphate <=> alpha-D-Glucose 6-phosphate (R00959, EC 5.4.2.2). Catalysed by phosphomannomutase / phosphoglucomutase: HL41_00255.
  Benzoyl phosphate <=> Benzoate. Benzoyl phosphate + H2O <=> Benzoate + Orthophosphate (R01421, EC 3.6.1.7). Catalysed by acylphosphatase: HL41_09020.
  O-Phospho-L-homoserine <=> L-Threonine. O-Phospho-L-homoserine + H2O <=> L-Threonine + Orthophosphate (R01466, EC 4.2.3.1). Catalysed by threonine synthase: HL41_01045.
  L-Homoserine <=> L-Aspartate 4-semialdehyde. L-Homoserine + NAD+ <=> L-Aspartate 4-semialdehyde + NADH + H+ (R01773, EC 1.1.1.3). Catalysed by homoserine dehydrogenase: HL41_01465.
  L-Homoserine <=> L-Aspartate 4-semialdehyde. L-Homoserine + NADP+ <=> L-Aspartate 4-semialdehyde + NADPH + H+ (R01775, EC 1.1.1.3). Catalysed by homoserine dehydrogenase: HL41_01465.
  LL-2,6-Diaminoheptanedioate <=> meso-2,6-Diaminoheptanedioate (R02735, EC 5.1.1.7). Catalysed by diaminopimelate epimerase: HL41_07975.
  meso-2,6-Diaminoheptanedioate <=> L-Lysine. meso-2,6-Diaminoheptanedioate <=> L-Lysine + CO2 (R00451, EC 4.1.1.20). Catalysed by diaminopimelate decarboxylase: HL41_00490.
  L-Fuculose 1-phosphate <=> (S)-Lactaldehyde + Glycerone phosphate. L-Fuculose 1-phosphate <=> Glycerone phosphate + (S)-Lactaldehyde (R02262, EC 4.1.2.17). Catalysed by L-fuculose-phosphate aldolase: HL41_00475.
  D-Allose 6-phosphate <=> D-Allulose 6-phosphate (R09030, EC 5.3.1.6). Catalysed by ribose 5-phosphate isomerase B: HL41_00175.
  2,3,4,5-Tetrahydrodipicolinate <=> (2S,4S)-4-Hydroxy-2,3,4,5-tetrahydrodipicolinate. 2,3,4,5-Tetrahydrodipicolinate + NAD+ + H2O <=> (2S,4S)-4-Hydroxy-2,3,4,5-tetrahydrodipicolinate + NADH + H+ (R04198, EC 1.17.1.8). Catalysed by 4-hydroxy-tetrahydrodipicolinate reductase: HL41_08170.
  2,3,4,5-Tetrahydrodipicolinate <=> (2S,4S)-4-Hydroxy-2,3,4,5-tetrahydrodipicolinate. 2,3,4,5-Tetrahydrodipicolinate + NADP+ + H2O <=> (2S,4S)-4-Hydroxy-2,3,4,5-tetrahydrodipicolinate + NADPH + H+ (R04199, EC 1.17.1.8). Catalysed by 4-hydroxy-tetrahydrodipicolinate reductase: HL41_08170.
  N-Succinyl-LL-2,6-diaminoheptanedioate <=> N-Succinyl-2-L-amino-6-oxoheptanedioate. N-Succinyl-LL-2,6-diaminoheptanedioate + 2-Oxoglutarate <=> N-Succinyl-2-L-amino-6-oxoheptanedioate + L-Glutamate (R04475, EC 2.6.1.17). Catalysed by acetylornithine/N-succinyldiaminopimelate aminotransferase: HL41_08200.
  trans-3-Chloro-2-propene-1-ol <=> trans-3-Chloroallyl aldehyde. trans-3-Chloro-2-propene-1-ol + NAD+ <=> trans-3-Chloroallyl aldehyde + NADH + H+ (R05233, EC 1.1.1.1). Catalysed by alcohol dehydrogenase, propanol-preferring: HL41_09075.
  cis-3-Chloro-2-propene-1-ol <=> cis-3-Chloroallyl aldehyde. cis-3-Chloro-2-propene-1-ol + NAD+ <=> cis-3-Chloroallyl aldehyde + NADH + H+ (R05234, EC 1.1.1.1). Catalysed by alcohol dehydrogenase, propanol-preferring: HL41_09075.
  1-Hydroxymethylnaphthalene <=> 1-Naphthaldehyde. 1-Hydroxymethylnaphthalene + NAD+ <=> 1-Naphthaldehyde + NADH + H+ (R06917, EC 1.1.1.1). Catalysed by alcohol dehydrogenase, propanol-preferring: HL41_09075.
  (2-Naphthyl)methanol <=> 2-Naphthaldehyde. (2-Naphthyl)methanol + NAD+ <=> 2-Naphthaldehyde + NADH + H+ (R06927, EC 1.1.1.1). Catalysed by alcohol dehydrogenase, propanol-preferring: HL41_09075.
  2,4-Diamino-6-nitrotoluene <=> 2,4-Diamino-6-hydroxylaminotoluene (R08034, EC 1.12.99.6, 1.2.7.1). Catalysed by pyruvate ferredoxin oxidoreductase alpha subunit: porA; pyruvate ferredoxin oxidoreductase beta subunit: HL41_02220, HL41_07340; pyruvate ferredoxin oxidoreductase delta subunit: HL41_02230, HL41_07330; pyruvate ferredoxin oxidoreductase gamma subunit: HL41_02235, HL41_07325; hydrogenase large subunit: HL41_05135.
  2,4-Diamino-6-hydroxylaminotoluene <=> 2,4,6-Triaminotoluene (R08035, EC 1.8.1.22). Catalysed by dissimilatory sulfite reductase alpha subunit: HL41_05695.

## Modules complete in this genome
  Pentose phosphate pathway, non-oxidative phase, fructose-6P => ribose-5P (M00007)
  CAM (Crassulacean acid metabolism), dark (M00168)

## Related pathways
  Glycolysis / Gluconeogenesis; Citrate cycle (TCA cycle); Pentose phosphate pathway; Fructose and mannose metabolism; Ascorbate and aldarate metabolism; Purine metabolism; Glycine, serine and threonine metabolism; Lysine biosynthesis; Tyrosine metabolism; Phenylalanine metabolism; Inositol phosphate metabolism; Pyruvate metabolism; Chloroalkane and chloroalkene degradation; Naphthalene degradation; Aminobenzoate degradation; Glyoxylate and dicarboxylate metabolism; Nitrotoluene degradation; Methane metabolism; Carbon fixation by Calvin cycle; Other carbon fixation pathways; Vitamin B6 metabolism; Nicotinate and nicotinamide metabolism; Nitrogen metabolism; Sulfur metabolism
